P3_F11 (Mvgnu/glyclact): Amino acids and related molecules
Organism: an organism or community that the file does not name
28 reactions and 25 genes.
The model file names no subsystems; reactions are grouped by the subsystem or pathway that their identifiers have in BiGG, VMH, KEGG or MetaCyc, so a group may be only a fragment of its pathway.

1. Tetrahydrodipicolinate acetyltransferase, EC 2.3.1.-, 2.3.1.89
   Acetyl-CoA + H2O + 2,3,4,5-Tetrahydrodipicolinate ⇌ N Acetyl L 2 amino 6 oxopimelate + CoA  (cytosol)
   Genes: GDKLPKPP_00405

2. Acetyl L L diaminopimelate aminotransferase
   N Acetyl L 2 amino 6 oxopimelate + L-Glutamate → N6 Acetyl LL 2 6 diaminopimelate + 2-Oxoglutarate  (cytosol)
   Genes: GDKLPKPP_00430

3. N6 acetyl LL 2 6 diaminoheptanedioate amidohydrolase
   N6 Acetyl LL 2 6 diaminopimelate + H2O ⇌ LL-2,6-Diaminoheptanedioate + Acetate  (cytosol)
   Genes: GDKLPKPP_00404

4. Histidinol phosphate transaminase, EC 2.6.1.9
   L-Glutamate + 3-(Imidazol-4-yl)-2-oxopropyl phosphate ⇌ 2-Oxoglutarate + L-Histidinol phosphate  (cytosol)
   Genes: GDKLPKPP_02134 or GDKLPKPP_03635

5. Ornithine transaminase, EC 2.6.1.13
   2-Oxoglutarate + L Ornithine → L-Glutamate 5-semialdehyde + L-Glutamate  (cytosol)
   Genes: GDKLPKPP_01889

6. Ornithine transacetylase, EC 2.3.1.35
   N2-Acetyl-L-ornithine + L-Glutamate ⇌ N-Acetyl-L-glutamate + L Ornithine  (cytosol)
   Genes: GDKLPKPP_00686

7. Ornithine carbamoyltransferase, EC 2.1.3.3
   Carbamoyl phosphate + L Ornithine ⇌ L-Citrulline + H+ + Phosphate  (cytosol)
   Genes: GDKLPKPP_00681

8. Arginase, EC 3.5.3.1
   L-Arginine + H2O → L Ornithine + Urea  (cytosol)
   Genes: GDKLPKPP_02264

9. D alanyl aminopeptidase, EC 3.4.13.22
   D-Alanyl-D-alanine + H2O → 2 D-Alanine  (extracellular space)
   Genes: GDKLPKPP_00537

10. Dihydroxy acid dehydratase  2 3 dihydroxy 3 methylpentanoate
   (R)-2,3-Dihydroxy-3-methylpentanoate → R 2 Oxo 3 methylpentanoate + H2O  (cytosol)
   Genes: GDKLPKPP_02057

11. Isoleucine dehydrogenase, EC 1.4.1.20, 1.4.1.9
   H2O + L-Isoleucine + NAD+ ⇌ R 2 Oxo 3 methylpentanoate + H+ + NADH + Ammonium  (cytosol)
   Genes: GDKLPKPP_01518

12. 2 3 diketo 5 methylthiopentyl 1 phosphate enolase, EC 3.1.3.77, 5.3.2.5
   2,3-diketo-5-methylthio-1-phosphopentane ⇌ 2 hydroxy 3 keto 5 methylthiopentenyl 1 phosphate + H+  (cytosol)
   Genes: GDKLPKPP_00468

13. 2 hydroxy 3 keto 5 methylthiopentenyl 1 phosphate phophatase
   2 hydroxy 3 keto 5 methylthiopentenyl 1 phosphate + H2O → 1 2 dihydroxy 3 keto 5 methylthiopentene + H+ + Phosphate  (cytosol)
   Genes: GDKLPKPP_00467

14. Gamma glutamyltransferase, EC 3.4.19.13
   Reduced glutathione + H2O ⇌ Cys Gly + L-Glutamate  (extracellular space)
   Genes: GDKLPKPP_00559

15. 3 hydroxyisobutyryl CoA hydrolase, EC 3.1.2.4
   H2O + S 3 Hydroxyisobutyryl CoA C25H38N7O18P3S → 3-Hydroxy-2-methylpropanoate + CoA + 2 H+  (cytosol)

16. 3 hydroxyisobutyrate dehydrogenase
   3-Hydroxy-2-methylpropanoate + NAD+ → 2-Methyl-3-oxopropanoate + H+ + NADH  (cytosol)

17. Imidazole glycerol 3 phosphate synthase, EC 2.4.2.-, 4.1.3.-
   L-Glutamine + 5-[(5-phospho-1-deoxyribulos-1-ylamino)methylideneamino]-1-(5-phosphoribosyl)imidazole-4-carboxamide → 5-Amino-1-(5-Phospho-D-ribosyl)imidazole-4-carboxamide + D-erythro-1-(Imidazol-4-yl)glycerol 3-phosphate + L-Glutamate + H+  (cytosol)
   Genes: GDKLPKPP_03633

18. Imidazoleglycerol phosphate dehydratase, EC 4.2.1.19
   D-erythro-1-(Imidazol-4-yl)glycerol 3-phosphate → H2O + 3-(Imidazol-4-yl)-2-oxopropyl phosphate  (cytosol)
   Genes: GDKLPKPP_03636

19. L amino acid ligase  L glycine L glycine
   ATP + 2 Glycine → ADP + Glycylglycine + H+ + Phosphate  (cytosol)
   Genes: GDKLPKPP_02630

20. Methylmalonate semialdehyde dehydrogenase  acylating
   CoA + S Methylmalonate semialdehyde + NAD+ → CO2 + NADH + Propanoyl-CoA  (cytosol)
   Genes: GDKLPKPP_03535

21. Phosphoribosyl AMP cyclohydrolase, EC 3.5.4.19
   H2O + 1-(5-Phosphoribosyl)-AMP → 1-(5-Phosphoribosyl)-5-[(5-phosphoribosylamino)methylideneamino]imidazole-4-carboxamide  (cytosol)
   Genes: GDKLPKPP_03632

22. O succinylhomoserine lyase  methanethiol, EC 4.2.99.9
   Methanethiol + O-Succinyl-L-homoserine → H+ + L-Methionine + Succinate  (cytosol)
   Genes: GDKLPKPP_00610

23. L methionine R oxide  H2O2
   Hydrogen peroxide + L-Methionine → H2O + L methionine R oxide  (cytosol)
   Genes: GDKLPKPP_02036

24. L methionine R oxide reductase  trdrd
   L methionine R oxide + Reduced thioredoxin → H2O + L-Methionine + Oxidized thioredoxin  (cytosol)
   Genes: GDKLPKPP_02036

25. L methionine S oxide reductase  H2O2
   Hydrogen peroxide + L-Methionine → H2O + L Methionine S oxide  (cytosol)
   Genes: GDKLPKPP_02037

26. L methionine S oxide reductase  trdrd, EC 1.8.4.13, 1.8.4.14
   L Methionine S oxide + Reduced thioredoxin → H2O + L-Methionine + Oxidized thioredoxin  (cytosol)
   Genes: GDKLPKPP_02037

27. Tryptophanase  L cysteine, EC 4.4.1.1, 4.4.1.28, 4.4.1.8
   L-Cysteine + H2O → Hydrogen sulfide + Ammonium + Pyruvate  (cytosol)
   Genes: GDKLPKPP_01287

28. 2 keto 4 methylthiobutyrate transamination
   2-keto-4-methylthiobutyrate + L-Aspartate → L-Methionine + Oxaloacetate  (cytosol)
   Genes: GDKLPKPP_00470